Biotin metabolism in Variovorax paradoxus 4MFCol3 1
Subsystem of AGORA2 Variovorax paradoxus 4MFCol3 1, a genome-scale metabolic model of Variovorax paradoxus 4MFCol3 1, version 2.01. It holds 5 reactions and 14 genes.

1. 8-amino-7-oxononanoate synthase (AOXSr), EC 2.3.1.47
   L-alanine + H+ + Pimeloyl-CoA ⇌ 8-Amino-7-oxononanoate + CO2 + CoA  (cytosol)
   Genes: D461_RS0115315

2. adenosylmethionine-8-amino-7-oxononanoate transaminase (AMAOTr), EC 2.6.1.62
   8-Amino-7-oxononanoate + S-Adenosyl-L-methionine ⇌ S-Adenosyl-4-methylthio-2-oxobutanoate + 7,8-Diaminononanoate  (cytosol)
   Genes: D461_RS0105650 or D461_RS0124515 or D461_RS0111240 or D461_RS0115320 or D461_RS0122165

3. dethiobiotin synthase (DBTS), EC 6.3.3.3
   ATP + CO2 + 7,8-Diaminononanoate → ADP + Dethiobiotin + 3 H+ + phosphate  (cytosol)
   Genes: D461_RS0115310

4. Biotin synthase (BTS4), EC 2.8.1.6
   S-Adenosyl-L-methionine + Dethiobiotin + Sulfur → Biotin + 5-Deoxyadenosine + H+ + L-methionine  (cytosol)
   Genes: D461_RS0100620

5. biotin-carboxyl-carrier-protein:carbon-dioxide ligase (ADP-forming) (BTNCLi)
   Holocarboxylase (biotin covalent bound to Lys residue of apoC) + ATP + Bicarbonate → ADP + Carboxybiotin-carboxyl-carrier protein + H+ + phosphate  (cytosol)
   Genes: (D461_RS0106920 or D461_RS0108820 or D461_RS0110220) and unknown gene and (D461_RS0110215 or D461_RS0110235 or D461_RS0106925) and unknown gene